Glutathione metabolism in an organism or community that the file does not name
Subsystem of gimme_rna_output (diCenzo-GC/Tn-Core), a genome-scale metabolic model of an organism or community that the file does not name. It holds 5 reactions and 10 genes.
The model file names no subsystems; reactions are grouped by the subsystem or pathway that their identifiers have in BiGG, VMH, KEGG or MetaCyc, so a group may be only a fragment of its pathway.

reaction | equation | compartment | EC | gene rule | PMID
rxn00650_c0: membrane alanyl aminopeptidase | H2O + Cys-Gly <=> Glycine + L-Cysteine | cytosol | 3.4.11.1, 3.4.11.2, 3.4.11.23 | smc02825 or sma1473 or smc02370 or (smb21002 or smc00298) or smc00585 | -
rxn00351_c0: gamma-L-Glutamyl-L-cysteine:glycine ligase (ADP-forming) | Glycine + ATP + gamma-Glutamylcysteine => H+ + ADP + Phosphate + GSH | cytosol | 6.3.2.3 | smc00419 | -
rxn00350_c0: glutathione hydralase (periplasmic) | H2O + GSH => L-Glutamate + Cys-Gly | cytosol | 2.3.2.2, 3.4.19.13 | smb20585 | - Closed in the default model.
rxn00646_c0: L-Glutamate:L-cysteine gamma-ligase (ADP-forming) | ATP + L-Cysteine + L-Glutamate => H+ + ADP + Phosphate + gamma-Glutamylcysteine | cytosol | 6.3.2.2 | smc00825 | -
rxn00086_c0: glutathione:NADP+ oxidoreductase | NADP + 2 GSH <=> H+ + NADPH + Oxidized glutathione | cytosol | 1.6.4.2, 1.8.1.7 | smc00154 | -

Genes: smc02825, sma1473, smc02370, smb21002, smc00298, smc00585, smc00825, smb20585, smc00154, smc00419